# Methane metabolism - Sphingopyxis sp. 113P3
KEGG pathway sphp00680
Organism: Sphingopyxis sp. 113P3 (Prokaryotes > Bacteria > Alphaproteobacteria > Sphingopyxis)
The steps and any description are KEGG's general ones. This genome's genes are matched to them by orthology.
Class: Metabolism > Energy metabolism

Methane is metabolized principally by methanotrophs and methanogens in the global carbon cycle. Methanotrophs consume methane as the only source of carbon, while methanogens produce methane as a metabolic byproduct. Methylotrophs, which are microorganisms that can obtain energy for growth by oxidizing one-carbon compounds, such as methanol and methane, are situated between methanotrophs and methanogens. Methanogens can obtain energy for growth by converting a limited number of substrates to methane under anaerobic conditions. Three types of methanogenic pathways are known: CO2 to methane, methanol to methane, and acetate to methane. Methanogens use 2-mercaptoethanesulfonate (CoM; coenzyme M) as the terminal methyl carrier in methanogenesis and have four enzymes for CoM biosynthesis. Coenzyme B-Coenzyme M heterodisulfide reductase (Hdr), requiring for the final reaction steps of methanogenic pathway, is divided into two types: cytoplasmic HdrABC in most methanogens and membrane-bound HdrED in Methanosarcina species. In methanotrophs and methyltrophs methane is oxidized to form formaldehyde, which is at the diverging point for further oxidation to CO2 for energy source and assimilation for biosynthesis. There are three pathways that convert formaldehyde to C2 or C3 compounds: serine pathway, ribulose monophosphate pathway, and xylulose monophosphate pathway. The first two pathways are found in prokaryotes and the third is found in yeast. As a special case of methylotrophs, various amines can be used as carbon sources in trimethylamine metabolism.

## Serine biosynthesis, glycerate-3P => serine (module M00020, complete in this genome)
Step 1: 3-Phospho-D-glycerate => 3-Phosphonooxypyruvate. 3-Phospho-D-glycerate + NAD+ <=> 3-Phosphonooxypyruvate + NADH + H+ (R01513, EC 1.1.1.95). Catalysed by D-3-phosphoglycerate dehydrogenase / 2-oxoglutarate reductase: LH20_01560.
Step 2: 3-Phosphonooxypyruvate => O-Phospho-L-serine. O-Phospho-L-serine + 2-Oxoglutarate <=> 3-Phosphonooxypyruvate + L-Glutamate (R04173, EC 2.6.1.52). Catalysed by phosphoserine aminotransferase: LH20_01565.
Step 3: O-Phospho-L-serine => L-Serine. O-Phospho-L-serine + H2O <=> L-Serine + Orthophosphate (R00582, EC 3.1.3.3). Catalysed by phosphoserine phosphatase: LH20_07915.

## Further reactions
Glycine => L-Serine. 5,10-Methylenetetrahydrofolate + Glycine + H2O <=> Tetrahydrofolate + L-Serine (R00945, EC 2.1.2.1). Catalysed by glycine hydroxymethyltransferase: glyA (LH20_07540).
2-Phospho-D-glycerate <=> Phosphoenolpyruvate. 2-Phospho-D-glycerate <=> Phosphoenolpyruvate + H2O (R00658, EC 4.2.1.11). Catalysed by enolase 1/2/3: LH20_07270, eno (LH20_07685).
Phosphoenolpyruvate => Oxaloacetate. Orthophosphate + Oxaloacetate <=> H2O + Phosphoenolpyruvate + CO2 (R00345, EC 4.1.1.31). Catalysed by phosphoenolpyruvate carboxylase: LH20_18610.
Oxaloacetate => (S)-Malate. (S)-Malate + NAD+ <=> Oxaloacetate + NADH + H+ (R00342, EC 1.1.1.37). Catalysed by malate dehydrogenase: LH20_16175.
Acetate <=> Acetyl-CoA. ATP + Acetate + CoA <=> AMP + Diphosphate + Acetyl-CoA (R00235, EC 6.2.1.1). Catalysed by acetyl-CoA synthetase: LH20_03565.
(2R)-3-Sulfolactate => 3-Sulfopyruvate. (2R)-3-Sulfolactate + NAD+ <=> 3-Sulfopyruvate + NADH + H+ (R07136, EC 1.1.1.37). Catalysed by malate dehydrogenase: LH20_16175.
Glycerone phosphate <=> D-Fructose 1,6-bisphosphate. D-Fructose 1,6-bisphosphate <=> Glycerone phosphate + D-Glyceraldehyde 3-phosphate (R01068, EC 4.1.2.13). Catalysed by fructose-bisphosphate aldolase, class I: LH20_11340.
D-Fructose 1,6-bisphosphate => D-Fructose 6-phosphate. D-Fructose 1,6-bisphosphate + H2O <=> D-Fructose 6-phosphate + Orthophosphate (R00762, EC 3.1.3.11). Catalysed by fructose-1,6-bisphosphatase II / sedoheptulose-1,7-bisphosphatase: glpX (LH20_17630).
L-Serine => 5,10-Methylenetetrahydromethanopterin. L-Serine + 5,6,7,8-Tetrahydromethanopterin <=> 5,10-Methylenetetrahydromethanopterin + Glycine + H2O (R09099, EC 2.1.2.1). Catalysed by glycine hydroxymethyltransferase: glyA.
2-Phospho-D-glycerate <=> 3-Phospho-D-glycerate (R01518, EC 5.4.2.11). Catalysed by 2,3-bisphosphoglycerate-dependent phosphoglycerate mutase: gpmA (LH20_21040).
Coenzyme F420 => Reduced coenzyme F420. Coenzyme F420 + Hydrogen <=> Reduced coenzyme F420 (R03025, EC 1.12.98.1). Catalysed by coenzyme F420 hydrogenase subunit beta: LH20_09100.
S-(Hydroxymethyl)glutathione => S-Formylglutathione. S-(Hydroxymethyl)glutathione + NAD+ <=> S-Formylglutathione + NADH + H+ (R06983, EC 1.1.1.284). Catalysed by S-(hydroxymethyl)glutathione dehydrogenase / alcohol dehydrogenase: LH20_15410, LH20_18655.
S-Formylglutathione => Formate. S-Formylglutathione + H2O <=> Formate + Glutathione (R00527, EC 3.1.2.12). Catalysed by S-formylglutathione hydrolase: LH20_15385.

## Compounds on the reference map, across all species
CO2; Pyruvate; Acetyl-CoA; Acetate; Oxaloacetate; Glycine; Glyoxylate; Formate; L-Serine; Formaldehyde; Phosphoenolpyruvate; L-Tyrosine; D-Fructose 6-phosphate; Tetrahydrofolate; Glycerone phosphate; D-Glyceraldehyde 3-phosphate; Methanol; 5,10-Methylenetetrahydrofolate; (S)-Malate; Hydroxypyruvate; Glycerone; 3-Phospho-D-glycerate; D-Ribulose 5-phosphate; Methylamine; Acetyl phosphate; D-Xylulose 5-phosphate; CO; D-Glycerate; 2-Oxoadipate; D-Fructose 1,6-bisphosphate; Tyramine; Dimethylamine; Trimethylamine; Sulfoacetaldehyde; 2-Phospho-D-glycerate; Methanofuran; Coenzyme F420; Formylmethanofuran; O-Phospho-L-serine; S-Formylglutathione; N-Methyl-L-glutamate; Reduced coenzyme F420; Trimethylamine N-oxide; 5,6,7,8-Tetrahydromethanopterin; 5-Formyl-5,6,7,8-tetrahydromethanopterin; Methane; 3-Phosphonooxypyruvate; Coenzyme M; 2-(Methylthio)ethanesulfonate; 5,10-Methenyltetrahydromethanopterin; L-Malyl-CoA; 5,10-Methylenetetrahydromethanopterin; 5-Methyl-5,6,7,8-tetrahydromethanopterin; Coenzyme B; 5-Amino-6-(1-D-ribitylamino)uracil; Coenzyme M 7-mercaptoheptanoylthreonine-phosphate heterodisulfide; 3-Sulfopyruvate; D-arabino-Hex-3-ulose 6-phosphate; (2R)-O-Phospho-3-sulfolactate; (2R)-3-Sulfolactate; S-(Hydroxymethyl)glutathione; (R)-(Homo)2-citrate; 2-Oxopimelate; 2-Oxosuberate; 7-Oxoheptanoic acid; 7-Mercaptoheptanoic acid; 7-Mercaptoheptanoylthreonine; (-)-threo-Iso(homo)2-citrate; (R)-(Homo)3-citrate; (-)-threo-Iso(homo)3-citrate; 5-Methyl-H4SPT; Tetrahydrosarcinapterin; Coenzyme F420-3; Coenzyme F420-1; Coenzyme F420-0; 7,8-Didemethyl-8-hydroxy-5-deazariboflavin; (2S)-Lactyl-2-diphospho-5'-guanosine; (2S)-2-Phospholactate; cis-(Homo)2-aconitate; cis-(Homo)3-aconitate; gamma-Glutamyltyramine; (5-Formylfuran-3-yl)methyl phosphate; [5-(Aminomethyl)furan-3-yl]methyl phosphate; [5-(Aminomethyl)furan-3-yl]methyl diphosphate; (4-{4-[2-(gamma-L-Glutamylamino)ethyl]phenoxymethyl}furan-2-yl)methanamine; 5-Amino-5-(4-hydroxybenzyl)-6-(D-ribitylimino)-5,6-dihydrouracil; Dehydro coenzyme F420-0; Enolpyruvoyl-2-diphospho-5'-guanosine

## Modules complete in this genome
Serine biosynthesis, glycerate-3P => serine (M00020)

## Related pathways
Glycolysis / Gluconeogenesis; Pentose phosphate pathway; Glycine, serine and threonine metabolism; Lysine biosynthesis; Glyoxylate and dicarboxylate metabolism; Other carbon fixation pathways; Riboflavin metabolism; Folate biosynthesis; Nitrogen metabolism; Sulfur metabolism
